Glutathione metabolism in an organism or community that the file does not name
Subsystem of Slophii42_110 (maureencarey/paradigm), a genome-scale metabolic model of an organism or community that the file does not name. It holds 3 reactions and 1 gene.
The model file names no subsystems; reactions are grouped by the subsystem or pathway that their identifiers have in BiGG, VMH, KEGG or MetaCyc, so a group may be only a fragment of its pathway.

- 2 Reduced glutathione + Hydrogen peroxide → Oxidized glutathione + 2 H2O in the cytosol. Glutathione peridoxase (EC 1.11.1.9), encoded by (SLOPH_397-t26_1-p1 and SLOPH_397-t26_1-p1) or SLOPH_397-t26_1-p1.
- Reduced glutathione + H2O → Cys Gly + L-Glutamate in the cytosol. Glutathione hydralase (periplasmic) (EC 3.4.19.13), no gene assigned.
- 2 Reduced glutathione + Hydrogen peroxide → Oxidized glutathione + 2 H2O in the extracellular space. Glutathione peroxidase (EC 1.11.1.9), no gene assigned.